A KEGG organism pathway
Organism: Mycobacterium sp. VKM Ac-1817D (Prokaryotes > Bacteria > Actinomycetota > Mycobacterium)
Derived from the reference map by orthology, which does not show that the pathway is active here.

[Reactions]
- Urea => CO2. Urea + H2O <=> CO2 + 2 Ammonia (R00131, EC 3.5.1.5). Catalysed by urease subunit alpha: ureC (G155_16475); urease subunit beta: ureB (G155_16480); urease subunit gamma: G155_16485.
- Urea => Urea-1-carboxylate. ATP + Urea + HCO3- <=> ADP + Orthophosphate + Urea-1-carboxylate (R00774, EC 6.3.4.6). Catalysed by urea/guanidine carboxylase: G155_10510.
- Urea-1-carboxylate => CO2. Urea-1-carboxylate + H2O <=> 2 CO2 + 2 Ammonia (R00005, EC 3.5.1.54). Catalysed by allophanate hydrolase: G155_10515.
- Urea => HCO3-. Urea + 2 H2O <=> HCO3- + 2 Ammonia (R13420, EC 3.5.1.5). Catalysed by urease subunit alpha: ureC; urease subunit beta: ureB; urease subunit gamma: G155_16485.
- Biuret => Urea-1-carboxylate. Biuret + H2O <=> Urea-1-carboxylate + Ammonia (R05563, EC 3.5.1.84). Catalysed by biuret amidohydrolase: G155_27875.
- ATP + Guanidine + HCO3- <=> ADP + Orthophosphate + Carboxyguanidine (R13626, EC 6.3.4.26). Catalysed by urea/guanidine carboxylase: G155_10510.

Name of this pathway: Atrazine degradation - Mycobacterium sp. VKM Ac-1817D
KEGG pathway myv00791
Class: Metabolism > Xenobiotics biodegradation and metabolism
